Gut microbiome atlas model msp_0878: Nitrotoluene degradation
Organism: Bifidobacterium gallinarum == saeculare  (metagenomic species pangenome msp_0878)
3 reactions.
The model file names no subsystems; reactions are grouped by the subsystem or pathway that their identifiers have in BiGG, VMH, KEGG or MetaCyc, so a group may be only a fragment of its pathway.

reaction | equation | compartment | EC | gene rule | PMID
rxn07804 | 2 NADPH + 2 H+ + Trinitrotoluene => H2O + 2 NADP + 4-Hydroxylamino-2,6-dinitrotoluene | cytosol | 1.-.-.- | - | -
rxn07807 | 2 NADH + 2 H+ + Trinitrotoluene => H2O + 2 NAD + 4-Hydroxylamino-2,6-dinitrotoluene | cytosol | 1.-.-.- | - | -
rxn07832 | 2 NADH + 2 H+ + Trinitrotoluene <=> H2O + 2 NAD + 2-Hydroxylamino-4,6-dinitrotoluene | cytosol | 1.-.-.- | - | -